A KEGG organism pathway
Organism: Janibacter cremeus (Prokaryotes > Bacteria > Actinomycetota > Janibacter)
The steps and any description are KEGG's general ones. This genome's genes are matched to them by orthology.
Only part of this genome's gene assignments is listed here.

[Reaction sequence 1]
1) IMP => Xanthosine 5'-phosphate. IMP + NAD+ + H2O <=> Xanthosine 5'-phosphate + NADH + H+ (R01130, EC 1.1.1.205). Catalysed by IMP dehydrogenase: O9K63_08215, guaB (O9K63_08240).
2) Xanthosine 5'-phosphate => GMP. ATP + Xanthosine 5'-phosphate + Ammonia <=> AMP + Diphosphate + GMP (R01230, EC 6.3.5.2). Catalysed by GMP synthase (glutamine-hydrolysing): guaA (O9K63_08190). Alternatively: ATP + Xanthosine 5'-phosphate + L-Glutamine + H2O <=> AMP + Diphosphate + GMP + L-Glutamate (R01231, EC 6.3.5.2). Catalysed by GMP synthase (glutamine-hydrolysing): guaA.
3) GMP <=> GDP. ATP + GMP <=> ADP + GDP (R00332, EC 2.7.4.8). Catalysed by guanylate kinase: gmk (O9K63_05490).
4) GDP <=> GTP. ATP + GDP <=> ADP + GTP (R00330, EC 2.7.4.6). Catalysed by nucleoside-diphosphate kinase: ndk (O9K63_06805).

[Reaction sequence 2]
1) UMP <=> UDP. ATP + UMP <=> ADP + UDP (R00158, EC 2.7.4.22). Catalysed by uridylate kinase: pyrH (O9K63_01525).
2) UDP <=> UTP. ATP + UDP <=> ADP + UTP (R00156, EC 2.7.4.6). Catalysed by nucleoside-diphosphate kinase: ndk.
3) UTP => CTP. ATP + UTP + Ammonia <=> ADP + Orthophosphate + CTP (R00571, EC 6.3.4.2). Catalysed by CTP synthase: O9K63_05665. Alternatively: ATP + UTP + L-Glutamine + H2O <=> ADP + Orthophosphate + CTP + L-Glutamate (R00573, EC 6.3.4.2). Catalysed by CTP synthase: O9K63_05665.
4) CTP <=> CDP. ATP + CDP <=> ADP + CTP (R00570, EC 2.7.4.6). Catalysed by nucleoside-diphosphate kinase: ndk.

[Reaction sequence 3]
1) IMP => N6-(1,2-Dicarboxyethyl)-AMP. GTP + IMP + L-Aspartate <=> GDP + Orthophosphate + N6-(1,2-Dicarboxyethyl)-AMP (R01135, EC 6.3.4.4). Catalysed by adenylosuccinate synthase: O9K63_13530.
2) N6-(1,2-Dicarboxyethyl)-AMP => AMP. N6-(1,2-Dicarboxyethyl)-AMP <=> Fumarate + AMP (R01083, EC 4.3.2.2). Catalysed by adenylosuccinate lyase: purB (O9K63_10250).
3) AMP <=> ADP. ATP + AMP <=> 2 ADP (R00127, EC 2.7.4.3). Catalysed by adenylate kinase: O9K63_15585.
4) ADP <=> ATP. ATP + NDP <=> ADP + Nucleoside triphosphate (R00331, EC 2.7.4.6). Catalysed by nucleoside-diphosphate kinase: ndk.

[Reaction sequence 4]
1) ADP => dADP. dADP + Thioredoxin disulfide + H2O <=> Thioredoxin + ADP (R02017, EC 1.17.4.1). Catalysed by ribonucleoside-diphosphate reductase alpha chain: O9K63_02080.
2) dADP <=> dATP. ATP + dADP <=> ADP + dATP (R01137, EC 2.7.4.6). Catalysed by nucleoside-diphosphate kinase: ndk.
3) New starting compound: GDP => dGDP. dGDP + Thioredoxin disulfide + H2O <=> GDP + Thioredoxin (R02019, EC 1.17.4.1). Catalysed by ribonucleoside-diphosphate reductase alpha chain: O9K63_02080.
4) dGDP <=> dGTP. ATP + dGDP <=> ADP + dGTP (R01857, EC 2.7.4.6). Catalysed by nucleoside-diphosphate kinase: ndk.
5) New starting compound: CDP => dCDP. dCDP + Thioredoxin disulfide + H2O <=> Thioredoxin + CDP (R02024, EC 1.17.4.1). Catalysed by ribonucleoside-diphosphate reductase alpha chain: O9K63_02080.
6) dCDP <=> dCTP. ATP + dCDP <=> ADP + dCTP (R02326, EC 2.7.4.6). Catalysed by nucleoside-diphosphate kinase: ndk.
7) New starting compound: UDP <=> dUDP. dUDP + Thioredoxin disulfide + H2O <=> Thioredoxin + UDP (R02018, EC 1.17.4.1). Catalysed by ribonucleoside-diphosphate reductase alpha chain: O9K63_02080.
8) dUDP <=> dUTP. ATP + dUDP <=> ADP + dUTP (R02331, EC 2.7.4.6). Catalysed by nucleoside-diphosphate kinase: ndk.

[Reaction sequence 5]
1) UDP <=> dUDP. Reaction R02018 (O9K63_02080), as in step 7 of reaction sequence 4.
2) dUDP <=> dUTP. Reaction R02331 (ndk), as in step 8 of reaction sequence 4.
3) dUTP => dUMP. dUTP + H2O <=> dUMP + Diphosphate (R02100, EC 3.6.1.23). Catalysed by dUTP diphosphatase: dut (O9K63_03995).
4) dUMP => dTMP. dUMP + 5,10-Methylenetetrahydrofolate <=> Dihydrofolate + dTMP (R02101, EC 2.1.1.45). Catalysed by thymidylate synthase: O9K63_06630.
5) dTMP => dTDP. ATP + dTMP <=> ADP + dTDP (R02094, EC 2.7.4.9). Catalysed by dTMP kinase: tmk (O9K63_09170).
6) dTDP <=> dTTP. ATP + dTDP <=> ADP + dTTP (R02093, EC 2.7.4.6). Catalysed by nucleoside-diphosphate kinase: ndk.

[Reaction sequence 6 (genes listed for only part of it)]
1) AMP => IMP. Reaction R00181.
2) IMP => Inosine. IMP + H2O <=> Inosine + Orthophosphate (R01126, EC 3.1.3.5). Catalysed by 5'-nucleotidase: O9K63_13680; 5'-nucleotidase: O9K63_14780; 5'/3'-nucleotidase: O9K63_02655.
3) From the substrate of step 1: AMP => Adenosine. AMP + H2O <=> Adenosine + Orthophosphate (R00183, EC 3.1.3.5). Catalysed by 5'-nucleotidase: O9K63_13680; 5'-nucleotidase: O9K63_14780; 5'/3'-nucleotidase: O9K63_02655.
4) Adenosine => Inosine. Adenosine + H2O <=> Inosine + Ammonia (R01560, EC 3.5.4.4). Catalysed by adenosine deaminase: O9K63_07915, add (O9K63_15365); purine-nucleoside/S-methyl-5'-thioadenosine phosphorylase / adenosine deaminase: pgeF (O9K63_02325).
5) Inosine <=> Hypoxanthine. Inosine + Orthophosphate <=> Hypoxanthine + alpha-D-Ribose 1-phosphate (R01863, EC 2.4.2.1). Catalysed by purine-nucleoside phosphorylase: O9K63_07890; purine-nucleoside/S-methyl-5'-thioadenosine phosphorylase / adenosine deaminase: pgeF.
6) Hypoxanthine => Xanthine. Reaction R01768 or R01769.
7) Xanthine => Urate. Reaction R02103 or R02107.

[Reaction sequence 7 (genes listed for only part of it)]
1) GMP => Guanosine. GMP + H2O <=> Guanosine + Orthophosphate (R01227, EC 3.1.3.5). Catalysed by 5'-nucleotidase: O9K63_13680; 5'-nucleotidase: O9K63_14780; 5'/3'-nucleotidase: O9K63_02655.
2) Guanosine <=> Guanine. Guanosine + Orthophosphate <=> Guanine + alpha-D-Ribose 1-phosphate (R02147, EC 2.4.2.1). Catalysed by purine-nucleoside phosphorylase: O9K63_07890; purine-nucleoside/S-methyl-5'-thioadenosine phosphorylase / adenosine deaminase: pgeF.
3) Guanine => Xanthine. Reaction R01676.
4) Xanthine => Urate. Reaction R02103 or R02107.

[Further reactions]
Adenine <=> AMP. AMP + Diphosphate <=> Adenine + 5-Phospho-alpha-D-ribose 1-diphosphate (R00190, EC 2.4.2.7). Catalysed by adenine phosphoribosyltransferase: O9K63_04360.
Hypoxanthine => IMP. IMP + Diphosphate <=> Hypoxanthine + 5-Phospho-alpha-D-ribose 1-diphosphate (R01132, EC 2.4.2.8). Catalysed by hypoxanthine phosphoribosyltransferase: hpt (O9K63_09000).
GMP => IMP. IMP + Ammonia + NADP+ <=> GMP + NADPH + H+ (R01134, EC 1.7.1.7). Catalysed by GMP reductase: O9K63_13795.
dGTP => Deoxyguanosine. dGTP + H2O <=> Deoxyguanosine + Triphosphate (R01856, EC 3.1.5.1). Catalysed by dGTPase: O9K63_06100.
dGMP => Deoxyguanosine. dGMP + H2O <=> Deoxyguanosine + Orthophosphate (R01968, EC 3.1.3.5). Catalysed by 5'-nucleotidase: O9K63_13680; 5'-nucleotidase: O9K63_14780; 5'/3'-nucleotidase: O9K63_02655.
Deoxyguanosine <=> Guanine. Deoxyguanosine + Orthophosphate <=> Guanine + 2-Deoxy-D-ribose 1-phosphate (R01969, EC 2.4.2.1). Catalysed by purine-nucleoside phosphorylase: O9K63_07890.
Guanine => GMP. GMP + Diphosphate <=> Guanine + 5-Phospho-alpha-D-ribose 1-diphosphate (R01229, EC 2.4.2.8). Catalysed by hypoxanthine phosphoribosyltransferase: hpt.
dGMP <=> dGDP. ATP + dGMP <=> ADP + dGDP (R02090, EC 2.7.4.8). Catalysed by guanylate kinase: gmk.
Uracil => UMP. UMP + Diphosphate <=> Uracil + 5-Phospho-alpha-D-ribose 1-diphosphate (R00966, EC 2.4.2.9). Catalysed by uracil phosphoribosyltransferase: upp (O9K63_09620); pyrimidine operon attenuation protein / uracil phosphoribosyltransferase: pyrR (O9K63_05535).
UMP => Uridine. UMP + H2O <=> Uridine + Orthophosphate (R00963, EC 3.1.3.5). Catalysed by 5'-nucleotidase: O9K63_13680; 5'-nucleotidase: O9K63_14780; 5'/3'-nucleotidase: O9K63_02655.
CMP => Cytidine. CMP + H2O <=> Cytidine + Orthophosphate (R00511, EC 3.1.3.5). Catalysed by 5'-nucleotidase: O9K63_13680; 5'-nucleotidase: O9K63_14780; 5'/3'-nucleotidase: O9K63_02655.
CMP <=> CDP. ATP + CMP <=> ADP + CDP (R00512, EC 2.7.4.25). Catalysed by CMP/dCMP kinase: cmk (O9K63_04415).
Cytidine => Uridine. Cytidine + H2O <=> Uridine + Ammonia (R01878, EC 3.5.4.5). Catalysed by cytidine deaminase: O9K63_07930.
dCMP => dUMP. dCMP + H2O <=> dUMP + Ammonia (R01663, EC 3.5.4.12). Catalysed by dCMP deaminase: O9K63_15955.
dUMP => dUDP. ATP + dUMP <=> ADP + dUDP (R02098, EC 2.7.4.9). Catalysed by dTMP kinase: tmk.
dUMP => Deoxyuridine. dUMP + H2O <=> Deoxyuridine + Orthophosphate (R02102, EC 3.1.3.5). Catalysed by 5'-nucleotidase: O9K63_13680; 5'-nucleotidase: O9K63_14780; 5'/3'-nucleotidase: O9K63_02655.
Deoxyuridine => dUMP. ATP + Deoxyuridine <=> ADP + dUMP (R02099, EC 2.7.1.21). Catalysed by thymidine kinase: O9K63_03970.
dCMP => Deoxycytidine. dCMP + H2O <=> Deoxycytidine + Orthophosphate (R01664, EC 3.1.3.5). Catalysed by 5'-nucleotidase: O9K63_13680; 5'-nucleotidase: O9K63_14780; 5'/3'-nucleotidase: O9K63_02655.
dCMP <=> dCDP. ATP + dCMP <=> ADP + dCDP (R01665, EC 2.7.4.25). Catalysed by CMP/dCMP kinase: cmk.
Deoxycytidine => Deoxyuridine. Deoxycytidine + H2O <=> Deoxyuridine + Ammonia (R02485, EC 3.5.4.5). Catalysed by cytidine deaminase: O9K63_07930.
dCTP => dUTP. dCTP + H2O <=> dUTP + Ammonia (R02325, EC 3.5.4.13). Catalysed by dCTP deaminase: dcd (O9K63_09910).
dTMP => Thymidine. dTMP + H2O <=> Thymidine + Orthophosphate (R01569, EC 3.1.3.5). Catalysed by 5'-nucleotidase: O9K63_13680; 5'-nucleotidase: O9K63_14780; 5'/3'-nucleotidase: O9K63_02655.
Thymidine => dTMP. ATP + Thymidine <=> ADP + dTMP (R01567, EC 2.7.1.21). Catalysed by thymidine kinase: O9K63_03970.
Thymidine <=> Thymine. Thymidine + Orthophosphate <=> Thymine + 2-Deoxy-D-ribose 1-phosphate (R01570, EC 2.4.2.4). Catalysed by thymidine phosphorylase: O9K63_07925.
dTTP => dTMP. dTTP + H2O <=> dTMP + Diphosphate (R11323, EC 3.6.1.-). Catalysed by nucleoside triphosphate pyrophosphatase: O9K63_07815.
Adenosine <=> AMP. ATP + Adenosine <=> ADP + AMP (R00185, EC 2.7.1.20). Catalysed by adenosine kinase: O9K63_03675.
Adenosine <=> Adenine. Adenosine + Orthophosphate <=> Adenine + alpha-D-Ribose 1-phosphate (R01561, EC 2.4.2.1). Catalysed by purine-nucleoside phosphorylase: O9K63_07890; purine-nucleoside/S-methyl-5'-thioadenosine phosphorylase / adenosine deaminase: pgeF.
Xanthine => Xanthosine 5'-phosphate. Xanthosine 5'-phosphate + Diphosphate <=> Xanthine + 5-Phospho-alpha-D-ribose 1-diphosphate (R02142, EC 2.4.2.8). Catalysed by hypoxanthine phosphoribosyltransferase: hpt.
Xanthosine 5'-phosphate => Xanthosine. Xanthosine 5'-phosphate + H2O <=> Xanthosine + Orthophosphate (R02719, EC 3.1.3.5). Catalysed by 5'-nucleotidase: O9K63_13680; 5'-nucleotidase: O9K63_14780; 5'/3'-nucleotidase: O9K63_02655.
Xanthosine <=> Xanthine. Xanthosine + Orthophosphate <=> Xanthine + alpha-D-Ribose 1-phosphate (R02297, EC 2.4.2.1). Catalysed by purine-nucleoside phosphorylase: O9K63_07890.
UTP => UMP. UTP + H2O <=> UMP + Diphosphate (R00662, EC 3.6.1.-). Catalysed by nucleoside triphosphate pyrophosphatase: O9K63_07815.
CTP => CMP. CTP + H2O <=> CMP + Diphosphate (R00515, EC 3.6.1.-). Catalysed by nucleoside triphosphate pyrophosphatase: O9K63_07815.
XTP => Xanthosine 5'-phosphate. XTP + H2O <=> Xanthosine 5'-phosphate + Diphosphate (R02720, EC 3.6.1.66). Catalysed by XTP/dITP diphosphohydrolase: rdgB (O9K63_07235).
dIDP <=> dITP. ATP + dIDP <=> ADP + dITP (R03530, EC 2.7.4.6). Catalysed by nucleoside-diphosphate kinase: ndk.
dITP => 2'-Deoxyinosine 5'-phosphate. dITP + H2O <=> 2'-Deoxyinosine 5'-phosphate + Diphosphate (R03531, EC 3.6.1.66). Catalysed by XTP/dITP diphosphohydrolase: rdgB.
2'-Deoxyinosine 5'-phosphate => Deoxyinosine. 2'-Deoxyinosine 5'-phosphate + H2O <=> Deoxyinosine + Orthophosphate (R12958, EC 3.1.3.5). Catalysed by 5'-nucleotidase: O9K63_13680; 5'-nucleotidase: O9K63_14780; 5'/3'-nucleotidase: O9K63_02655.
Deoxyinosine <=> Hypoxanthine. Deoxyinosine + Orthophosphate <=> Hypoxanthine + 2-Deoxy-D-ribose 1-phosphate (R02748, EC 2.4.2.1). Catalysed by purine-nucleoside phosphorylase: O9K63_07890.
IDP <=> ITP. ATP + IDP <=> ADP + ITP (R00722, EC 2.7.4.6). Catalysed by nucleoside-diphosphate kinase: ndk.
dAMP <=> dADP. ATP + dAMP <=> ADP + dADP (R01547, EC 2.7.4.3). Catalysed by adenylate kinase: O9K63_15585.
dAMP => Deoxyadenosine. dAMP + H2O <=> Deoxyadenosine + Orthophosphate (R02088, EC 3.1.3.5). Catalysed by 5'-nucleotidase: O9K63_13680; 5'-nucleotidase: O9K63_14780; 5'/3'-nucleotidase: O9K63_02655.
Deoxyadenosine => Deoxyinosine. Deoxyadenosine + H2O <=> Deoxyinosine + Ammonia (R02556, EC 3.5.4.4). Catalysed by adenosine deaminase: O9K63_07915, add.
Deoxyadenosine <=> Adenine. Deoxyadenosine + Orthophosphate <=> Adenine + 2-Deoxy-D-ribose 1-phosphate (R02557, EC 2.4.2.1). Catalysed by purine-nucleoside phosphorylase: O9K63_07890.

The pathway described above: Nucleotide metabolism - Janibacter cremeus
KEGG pathway jcr01232
Class: Pathway map

[Modules complete in this genome]
Adenine ribonucleotide biosynthesis, IMP => ADP,ATP (M00049)
Guanine ribonucleotide biosynthesis, IMP => GDP,GTP (M00050)
Pyrimidine ribonucleotide biosynthesis, UMP => UDP/UTP,CDP/CTP (M00052)
